1,3-propanediol biosynthesis (engineered) in Brevibacterium linens
Subsystem of Brevibacterium_linens_Metacyc (JunGeng/Microbiota-D3), a genome-scale metabolic model of Brevibacterium linens. It holds 3 reactions and 3 genes.

1. glucokinase;alpha-D-glucopyranose 6-kinase;ATP:D-glucose 6-phosphotransferase;hexokinase (GLUCOKIN-RXN), EC 2.7.1.1, 2.7.1.2
   ATP + D-Glucose → ADP + D-glucose-6-phosphate + H+  (system)
   Genes: WP_062862749.1

2. 6-phosphofructokinase;6-phosphofructose kinase (6PFRUCTPHOS-RXN), EC 2.7.1.11
   ATP + beta-D-fructofuranose 6-phosphate → ADP + beta-D-fructose 1,6-bisphosphate + H+  (system)
   Genes: WP_039206350.1

3. fructose-bisphosphate aldolase;fructose-1,6-bisphosphate aldolase;D-fructose-1,6-bisphosphate D-glyceraldehyde-3-phosphate-lyase (glycerone-phosphate-forming);fructose bisphosphate aldolase;D-fructose 1,6-bisphosphate aldolase (F16ALDOLASE-RXN), EC 4.1.2.13
   beta-D-fructose 1,6-bisphosphate ⇌ glycerone phosphate + D-glyceraldehyde 3-phosphate  (system)
   Genes: WP_062862557.1